One subsystem of carveme_chrys (tamascogustavo/projeto_henrique), a genome-scale metabolic model of an organism or community that the file does not name: 21 reactions and 22 genes.
The model file names no subsystems; reactions are grouped by the subsystem or pathway that their identifiers have in BiGG, VMH, KEGG or MetaCyc, so a group may be only a fragment of its pathway.

1. Adenylosuccinate synthase, EC 6.3.4.4
   L-Aspartate + GTP + IMP → N6-(1,2-Dicarboxyethyl)-AMP + GDP + 2 H+ + Phosphate  (cytosol)
   Genes: g8484_t1

2. Adenylsuccinate lyase, EC 4.3.2.2
   N6-(1,2-Dicarboxyethyl)-AMP ⇌ AMP + Fumarate  (cytosol)
   Genes: g5278_t1

3. Adenylosuccinate lyase, EC 4.3.2.2
   (S)-2-[5-Amino-1-(5-phospho-D-ribosyl)imidazole-4-carboxamido]succinate ⇌ 5-Amino-1-(5-Phospho-D-ribosyl)imidazole-4-carboxamide + Fumarate  (cytosol)
   Genes: g5278_t1

4. Phosphoribosylaminoimidazolecarboxamide formyltransferase, EC 2.1.2.3
   10-Formyltetrahydrofolate + 5-Amino-1-(5-Phospho-D-ribosyl)imidazole-4-carboxamide ⇌ 5-Formamido-1-(5-phospho-D-ribosyl)imidazole-4-carboxamide + 5,6,7,8-Tetrahydrofolate  (cytosol)
   Genes: g11838_t1

5. IMP cyclohydrolase, EC 2.1.2.3, 3.5.4.10
   H2O + IMP ⇌ 5-Formamido-1-(5-phospho-D-ribosyl)imidazole-4-carboxamide  (cytosol)
   Genes: g11838_t1

6. Phosphoribosylglycinamide formyltransferase, EC 2.1.2.2
   10-Formyltetrahydrofolate + N1-(5-Phospho-D-ribosyl)glycinamide ⇌ N2-Formyl-N1-(5-phospho-D-ribosyl)glycinamide + H+ + 5,6,7,8-Tetrahydrofolate  (cytosol)
   Genes: g7246_t1 or g7567_t1

7. Phosphoribosylformylglycinamidine synthase, EC 6.3.5.3
   ATP + N2-Formyl-N1-(5-phospho-D-ribosyl)glycinamide + L-Glutamine + H2O → ADP + 2-(Formamido)-N1-(5-phospho-D-ribosyl)acetamidine + L-Glutamate + 2 H+ + Phosphate  (cytosol)
   Genes: g11538_t1 or g9810_t1

8. Phosphoribosylaminoimidazole synthase, EC 6.3.3.1
   ATP + 2-(Formamido)-N1-(5-phospho-D-ribosyl)acetamidine → ADP + 5-amino-1-(5-phospho-D-ribosyl)imidazole + H+ + Phosphate  (cytosol)
   Genes: g7246_t1

9. Aspartate carbamoyltransferase, EC 2.1.3.2
   L-Aspartate + Carbamoyl phosphate → N-Carbamoyl-L-aspartate + H+ + Phosphate  (cytosol)
   Genes: g10635_t1

10. Dihydroorotase, EC 3.5.2.3
   (S)-Dihydroorotate + H2O ⇌ N-Carbamoyl-L-aspartate + H+  (cytosol)
   Genes: g10635_t1 or g934_t1

11. CTP synthase (glutamine), EC 6.3.4.2
   ATP + L-Glutamine + H2O + UTP → ADP + CTP + L-Glutamate + 2 H+ + Phosphate  (cytosol)
   Genes: g12558_t1

12. Dihydoorotic acid dehydrogenase (quinone8)
   (S)-Dihydroorotate + Ubiquinone-8 → Orotate + Ubiquinol-8  (cytosol)

13. Orotate phosphoribosyltransferase, EC 2.4.2.10
   Orotidine 5'-phosphate + Diphosphate ⇌ Orotate + 5-Phospho-alpha-D-ribose 1-diphosphate  (cytosol)
   Genes: g3501_t1 or g623_t1

14. Glutamine phosphoribosyldiphosphate amidotransferase, EC 2.4.2.14
   L-Glutamine + H2O + 5-Phospho-alpha-D-ribose 1-diphosphate → L-Glutamate + Diphosphate + 5-Phospho-beta-D-ribosylamine  (cytosol)
   Genes: g8560_t1

15. Phosphoribosylglycinamide synthase, EC 6.3.4.13
   ATP + Glycine + 5-Phospho-beta-D-ribosylamine ⇌ ADP + N1-(5-Phospho-D-ribosyl)glycinamide + H+ + Phosphate  (cytosol)
   Genes: g7246_t1

16. IMP dehydrogenase, EC 1.1.1.205
   H2O + IMP + NAD+ → H+ + NADH + Xanthosine 5'-phosphate  (cytosol)
   Genes: g5440_t1

17. GMP synthase, EC 6.3.5.2
   ATP + L-Glutamine + H2O + Xanthosine 5'-phosphate → AMP + L-Glutamate + GMP + 2 H+ + Diphosphate  (cytosol)
   Genes: g1986_t1

18. Guanylate kinase  GMPdATP, EC 2.7.4.8
   DATP + GMP ⇌ DADP + GDP  (cytosol)
   Genes: g12027_t1

19. Orotidine-5'-phosphate decarboxylase, EC 4.1.1.23
   H+ + Orotidine 5'-phosphate → CO2 + UMP  (cytosol)
   Genes: g623_t1

20. Phosphoribosylaminoimidazolesuccinocarboxamide synthase, EC 6.3.2.6
   5-amino-1-(5-phospho-D-ribosyl)imidazole-4-carboxylate + L-Aspartate + ATP → (S)-2-[5-Amino-1-(5-phospho-D-ribosyl)imidazole-4-carboxamido]succinate + ADP + H+ + Phosphate  (cytosol)
   Genes: g11848_t1

21. YUMP synthetase
   Alpha-D-Ribose 5-phosphate + Uracil ⇌ H2O + Pseudouridine 5 phosphate  (cytosol)
   Genes: g11917_t1 or g7033_t1 or g7425_t1 or g7863_t1 or g8635_t1

Genes: g5278_t1, g8484_t1, g11838_t1, g10635_t1, g12558_t1, g934_t1, g7246_t1, g7567_t1, g12027_t1, g8560_t1, g1986_t1, g5440_t1, g623_t1, g3501_t1, g11848_t1, g11538_t1, g9810_t1, g11917_t1, g7033_t1, g7425_t1, g7863_t1, g8635_t1

Subsystem: Purine and Pyrimidine Biosynthesis